Nicotinate and nicotinamide metabolism in Cronobacter sakazakii SP291
Subsystem of Path2Models BMID000000142139, a genome-scale metabolic model of Cronobacter sakazakii SP291. It holds 19 reactions and 17 genes.
The model assigns no subsystems; reactions are grouped by the KEGG pathway of their KEGG reaction, so a group may be only a fragment of its pathway. Arrows are two-way because the pipeline did not curate directions.

- H(+) + hydrogen peroxide + Iminoaspartate <-> dioxygen + L-aspartate(1-) in the intracellular. L-aspartate:oxygen oxidoreductase (EC 1.4.3.16), encoded by CSSP291_03380. KEGG R00481.
- H(+) + H(+) + Iminoaspartate + NADPH <-> L-aspartate(1-) + NADP(+) in the intracellular. L-aspartate:NADP+ oxidoreductase (deaminating) (EC 1.4.1.21), encoded by CSSP291_03380. KEGG R07407.
- H(+) + H(+) + NADH(2-) + Iminoaspartate <-> L-aspartate(1-) + NAD(+) in the intracellular. L-aspartate:NAD+ oxidoreductase (deaminating) (EC 1.4.1.21), encoded by CSSP291_03380. KEGG R07410.
- H(+) + diphosphate(3-) + AMP + NAD(+) <-> NH4(+) + ATP + deamido-NAD(2-) in the intracellular. deamido-NAD+:ammonia ligase (AMP-forming) (EC 6.3.1.5, 6.3.5.1), encoded by CSSP291_10190. KEGG R00189.
- H2O + deamido-NAD(2-) <-> 2 H(+) + AMP + nicotinate beta-D-ribonucleotide in the intracellular. Deamino-NAD+ nucleotidohydrolase (EC 3.6.1.22, 3.6.1.9), encoded by CSSP291_17050. KEGG R03004.
- 2 H(+) + 5-phosphoribosyl diphosphate + quinolinate(2-) <-> diphosphate(3-) + CO(2) + nicotinate beta-D-ribonucleotide in the intracellular. Nicotinate-nucleotide:pyrophosphate phosphoribosyltransferase (carboxylating) (EC 2.4.2.19), encoded by CSSP291_14950. KEGG R03348.
- nicotinate beta-D-ribonucleotide + H2O <-> beta-D-ribosylnicotinate + phosphate in the intracellular. Nicotinate D-ribonucleotide phosphohydrolase (EC 3.1.3.5), encoded by CSSP291_02765 or CSSP291_04700 or CSSP291_13235 or CSSP291_15635. KEGG R03346.
- H(+) + nicotinate + alpha-D-ribose 1-phosphate(2-) <-> beta-D-ribosylnicotinate + phosphate in the intracellular. Nicotinate D-ribonucleoside:orthophosphate ribosyltransferase (EC 2.4.2.1), encoded by CSSP291_15585. KEGG R02295.
- H(+) + nicotinate beta-D-ribonucleotide + ATP <-> diphosphate(3-) + deamido-NAD(2-) in the intracellular. ATP:nicotinamide-nucleotide adenylyltransferase (EC 2.7.7.1, 2.7.7.18), encoded by CSSP291_12680. KEGG R03005.
- H2O + ATP + deamido-NAD(2-) + L-glutamine zwitterion <-> H(+) + diphosphate(3-) + AMP + NAD(+) + L-glutamate in the intracellular. Deamido-NAD+:L-glutamine amido-ligase (AMP-forming) (EC 6.3.1.5, 6.3.5.1), encoded by CSSP291_10190. KEGG R00257.
- H2O + NAD(+) <-> 2 H(+) + AMP + beta-nicotinamide D-ribonucleotide in the intracellular. NAD+ phosphohydrolase (EC 3.6.1.22, 3.6.1.9, 6.5.1.2), encoded by CSSP291_17050. KEGG R00103.
- H(+) + ATP + beta-nicotinamide D-ribonucleotide <-> diphosphate(3-) + NAD(+) in the intracellular. ATP:nicotinamide-nucleotide adenylyltransferase (EC 2.7.7.1, 2.7.7.18), encoded by CSSP291_12680. KEGG R00137.
- H(+) + NADP(+) + ADP <-> ATP + NAD(+) in the intracellular. ATP:NAD+ 2'-phosphotransferase (EC 2.7.1.23), encoded by CSSP291_03200 or CSSP291_09335 or CSSP291_09340 or CSSP291_17580. KEGG R00104.
- NADPH + NAD(+) <-> NADH(2-) + NADP(+) in the intracellular. NADPH:NAD+ oxidoreductase (EC 1.6.1.1, 1.6.1.2), encoded by CSSP291_17580 or CSSP291_09335 or CSSP291_09340 or CSSP291_03200. KEGG R00112.
- H(+) + nicotinate + 5-phosphoribosyl diphosphate <-> diphosphate(3-) + nicotinate beta-D-ribonucleotide in the intracellular. Nicotinate D-ribonucleotide:diphosphate phosphoribosyltransferase (EC 2.4.2.11), encoded by CSSP291_11240. KEGG R01724.
- H2O + beta-nicotinamide D-ribonucleotide <-> beta-nicotinamide D-riboside + phosphate in the intracellular. Nicotinamide ribonucleotide phosphohydrolase (EC 3.1.3.5), encoded by CSSP291_02765 or CSSP291_04700 or CSSP291_13235 or CSSP291_15635. KEGG R02323.
- H(+) + nicotinamide + alpha-D-ribose 1-phosphate(2-) <-> beta-nicotinamide D-riboside + phosphate in the intracellular. N-Ribosylnicotinamide:orthophosphate ribosyltransferase (EC 2.4.2.1), encoded by CSSP291_15585. KEGG R02294.
- H2O + nicotinamide <-> NH4(+) + nicotinate in the intracellular. Nicotinamide amidohydrolase (EC 3.5.1.19), encoded by CSSP291_10280. KEGG R01268.
- Iminoaspartate + glycerone phosphate <-> 2 H2O + quinolinate(2-) + phosphate in the intracellular. glycerone phosphate:iminosuccinate alkyltransferase (cyclizing) (EC 2.5.1.72), encoded by CSSP291_12300. KEGG R04292.

Genes: CSSP291_17050, CSSP291_03380, CSSP291_12300, CSSP291_14950, CSSP291_02765, CSSP291_04700, CSSP291_13235, CSSP291_15635, CSSP291_15585, CSSP291_12680, CSSP291_10190, CSSP291_11240, CSSP291_10280, CSSP291_03200, CSSP291_09335, CSSP291_09340, CSSP291_17580